Nucleotide interconversion in Enterococcus faecium E1293
Subsystem of AGORA2 Enterococcus faecium E1293, a genome-scale metabolic model of Enterococcus faecium E1293, version 2.01. It holds 57 reactions and 32 genes.

- AMP + ATP <-> 2 ADP in the cytosol. Adenylate Kinase (EC 2.7.4.3), encoded by 1138893.3.121_17.peg.
- AMP + GTP <-> ADP + GDP in the cytosol. Adentylate Kinase (GTP) (EC 2.7.4.10, 2.7.4.4), encoded by 1138893.3.121_17.peg.
- ATP -> 3,5-cyclic AMP(1-) + Diphosphate in the cytosol. Adenylate Cyclase (EC 4.6.1.1), encoded by OGY_RS14365 or OGY_RS14365.
- ADPribose + H2O -> AMP + 2 H+ + alpha-D-Ribose 5-phosphate in the cytosol. ADPribose Diphosphatase (EC 3.6.1.13), encoded by OGY_RS06165.
- H2O + adenosine 3,5-bismonophosphate(4-) -> AMP + phosphate in the cytosol. 3, 5-Bisphosphate Nucleotidase (EC 3.1.3.7, 3.1.3.97), no gene assigned.
- ATP + Cytidine -> ADP + CMP + H+ in the cytosol. ATPcytidine 5-Phosphotransferase (EC 2.7.1.213, 2.7.1.48), encoded by OGY_RS04490.
- Cytidine + GTP -> CMP + GDP + H+ in the cytosol. cytidine kinase (GTP) (EC 2.7.1.213, 2.7.1.48), encoded by OGY_RS04490.
- ATP + CMP <-> ADP + CDP in the cytosol. Cytidylate Kinase (CMP) (EC 2.7.4.14, 2.7.4.25), encoded by OGY_RS11510.
- AMP + CTP <-> ADP + CDP in the cytosol. adenylate kinase (CTP), encoded by 1138893.3.121_17.peg.
- ATP + CDP <-> ADP + CTP in the cytosol. Nucleoside-Diphosphate Kinase (ATP:CDP) (EC 2.7.4.6), encoded by OGY_RS06630.
- CTP + Reduced thioredoxin -> dCTP + H2O + Oxidized thioredoxin in the cytosol. ribonucleoside-triphosphate reductase (CTP) (EC 1.17.4.2), encoded by OGY_RS12850.
- AMP + dCTP <-> ADP + dCDP in the cytosol. adenylate kinase (dCTP), encoded by 1138893.3.121_17.peg.
- ATP + dCMP <-> ADP + dCDP in the cytosol. Cytidylate Kinase (dCMP) (EC 2.7.4.13, 2.7.4.14, 2.7.4.25), encoded by OGY_RS11510.
- ATP + dCDP <-> ADP + dCTP in the cytosol. Nucleoside-Diphosphate Kinase (ATP:dCDP) (EC 2.7.4.6), encoded by OGY_RS06630.
- CDP + Reduced thioredoxin -> dCDP + H2O + Oxidized thioredoxin in the cytosol. Ribonucleoside-Diphosphate Reductase (CDP) (EC 1.17.4.1), encoded by OGY_RS14185 and OGY_RS14180 and OGY_RS06720.
- ATP + 2-deoxyadenosine -> ADP + dAMP(2-) + H+ in the cytosol. Deoxyadenosine Kinase (EC 2.7.1.145, 2.7.1.74, 2.7.1.76), encoded by (OGY_RS06590 or OGY_RS05840 or OGY_RS04740) and (OGY_RS05840 or OGY_RS06590 or OGY_RS04740).
- ATP + dAMP(2-) <-> ADP + dADP in the cytosol. ATP:AMP Phosphotransferase Ec:2.7.4.11, encoded by OGY_RS04040.
- AMP + dATP <-> ADP + dADP in the cytosol. adenylate kinase (dATP), encoded by 1138893.3.121_17.peg.
- dATP + GMP <-> dADP + GDP in the cytosol. guanylate kinase (GMPdATP) (EC 2.7.4.8), encoded by OGY_RS10000 or OGY_RS16775.
- ATP + dADP <-> ADP + dATP in the cytosol. Nucleoside-Diphosphate Kinase (ATP:dADP) (EC 2.7.4.6), encoded by OGY_RS06630.
- ATP + Deoxyuridine -> ADP + dUMP + H+ in the cytosol. Deoxyuridine Kinase (ATP:Deoxyuridine) (EC 2.7.1.145, 2.7.1.21), encoded by OGY_RS13755 or OGY_RS04870.
- dUMP + 5,10-Methylenetetrahydrofolate -> 7,8-Dihydrofolate + dTMP in the cytosol. Thymidylate Synthase (EC 2.1.1.45), encoded by 1138893.3.1662_20.peg.
- ATP + dTMP -> ADP + dTDP in the cytosol. DTMP Kinase (EC 2.7.4.12, 2.7.4.13, 2.7.4.9), encoded by OGY_RS12890.
- AMP + dTTP <-> ADP + dTDP in the cytosol. adenylate kinase (dTTP), encoded by 1138893.3.121_17.peg.
- ATP + dTDP <-> ADP + dTTP in the cytosol. Nucleoside-Diphosphate Kinase (ATP:dTDP) (EC 2.7.4.6), encoded by OGY_RS06630.
- Deoxyuridine + phosphate <-> 2-Deoxy-D-ribose 1-phosphate + uracil in the cytosol. Deoxyuridine Phosphorylase (EC 2.4.2.1, 2.4.2.2, 2.4.2.3, 2.4.2.4), encoded by (OGY_RS03890 or OGY_RS03885) or OGY_RS03845.
- ATP + GDP <-> ADP + GTP in the cytosol. Nucleoside-Diphosphate Kinase (ATP:GDP) (EC 2.7.4.6), encoded by OGY_RS06630.
- ATP + UDP <-> ADP + UTP in the cytosol. Nucleoside-Diphosphate Kinase (ATP:UDP) (EC 2.7.4.6), encoded by 1138893.3.662_16.peg.
- ATP + Ammonium + UTP -> ADP + CTP + 2 H+ + phosphate in the cytosol. CTP Synthase (NH3) (EC 6.3.4.2), encoded by OGY_RS12985.
- Cytidine + UTP -> CMP + H+ + UDP in the cytosol. UTPcytidine 5-phosphotransferase (EC 2.7.1.48), encoded by OGY_RS04490.
- Reduced thioredoxin + UTP -> dUTP + H2O + Oxidized thioredoxin in the cytosol. ribonucleoside-triphosphate reductase (UTP) (EC 1.17.4.2), encoded by OGY_RS12850.
- AMP + dUTP <-> ADP + dUDP in the cytosol. adenylate kinase (dUTP), encoded by 1138893.3.121_17.peg.
- ATP + dUDP <-> ADP + dUTP in the cytosol. Nucleoside-Diphosphate Kinase (ATP:dUDP) (EC 2.7.4.6), encoded by OGY_RS06630.
- AMP + UTP <-> ADP + UDP in the cytosol. Uridine triphosphate:AMP phosphotransferase (EC 2.7.4.10), encoded by 1138893.3.121_17.peg.
- Adenosine + phosphate <-> Adenine + alpha-D-Ribose 1-phosphate in the cytosol. Purine-Nucleoside Phosphorylase (Adenosine) (EC 2.4.2.1), encoded by OGY_RS03885 or OGY_RS03890.
- Adenine + H2O + H+ -> Hypoxanthine + Ammonium in the cytosol. adenine deaminase (EC 3.5.4.2), encoded by OGY_RS14555.
- phosphate + xanthosine <-> alpha-D-Ribose 1-phosphate + Xanthine in the cytosol. Purine-Nucleoside Phosphorylase (Xanthosine) (EC 2.4.2.-, 2.4.2.1), encoded by OGY_RS03890 or OGY_RS03885.
- ADP + Reduced thioredoxin -> dADP + H2O + Oxidized thioredoxin in the cytosol. Ribonucleoside-Diphosphate Reductase (ADP) (EC 1.17.4.1), encoded by OGY_RS14185 and OGY_RS14180 and OGY_RS06720.
- GDP + Reduced thioredoxin -> dGDP + H2O + Oxidized thioredoxin in the cytosol. Ribonucleoside-Diphosphate Reductase (GDP) (EC 1.17.4.1), encoded by OGY_RS14180 and OGY_RS06720 and OGY_RS14185.
- AMP + dGTP <-> ADP + dGDP in the cytosol. adenylate kinase (dGTP), encoded by 1138893.3.121_17.peg.
- ATP + dGMP <-> ADP + dGDP in the cytosol. Deoxyguanylate Kinase (dGMP:ATP) (EC 2.7.4.12, 2.7.4.13, 2.7.4.8), encoded by OGY_RS10000 or OGY_RS16775.
- ATP + dGDP <-> ADP + dGTP in the cytosol. Nucleoside-Diphosphate Kinase (ATP:dGDP) (EC 2.7.4.6), encoded by OGY_RS06630.
- dGTP + H2O -> Deoxyguanosine + triphosphate(5-) in the cytosol. Nucleoside triphosphate tripolyhydrolase (EC 3.1.5.1), encoded by OGY_RS07240.
- ATP + Deoxyguanosine -> ADP + dGMP + H+ in the cytosol. ATP:Deoxyguanosine 5-Phosphotransferase (EC 2.7.1.113), encoded by (OGY_RS05840 or OGY_RS06590 or OGY_RS04740) and (OGY_RS04740 or OGY_RS05840 or OGY_RS06590).
- AMP + triphosphate(5-) <-> ADP + Diphosphate in the cytosol. adenylate kinase (Inorganic triphosphate) (EC 2.7.4.3), encoded by OGY_RS04040.
- Reduced thioredoxin + UDP -> dUDP + H2O + Oxidized thioredoxin in the cytosol. Ribonucleoside-Diphosphate Reductase (UDP) (EC 1.17.4.1), encoded by OGY_RS06720 and OGY_RS14180 and OGY_RS14185.
- ATP + Reduced thioredoxin -> dATP + H2O + Oxidized thioredoxin in the cytosol. ribonucleoside-triphosphate reductase (ATP) (EC 1.17.4.2), encoded by OGY_RS12850.
- GTP + Reduced thioredoxin -> dGTP + H2O + Oxidized thioredoxin in the cytosol. ribonucleoside-triphosphate reductase (GTP) (EC 1.17.4.2), encoded by OGY_RS12850.
- ATP + Thymidine -> ADP + dTMP + H+ in the cytosol. Thymidine Kinase (ATP:Thymidine) (EC 2.7.1.145, 2.7.1.21), encoded by OGY_RS13755 or OGY_RS04870.
- ATP + UMP -> ADP + UDP in the cytosol. uridylate kinase (UMP) (EC 2.7.4.22), encoded by 1138893.3.1111_15.peg.
- L-aspartate + GTP + IMP -> N6-(1,2-Dicarboxyethyl)-AMP + GDP + 2 H+ + phosphate in the cytosol. Adenylosuccinate Synthase (EC 6.3.4.4), encoded by 1138893.3.31.peg.
- Cytidine + ITP(3-) -> CMP + H+ + IDP(3-) in the cytosol. ITPcytidine 5-phosphotransferase (EC 2.7.4.14), encoded by OGY_RS11510.
- ATP + IDP(3-) <-> ADP + ITP(3-) in the cytosol. Nucleoside-Diphosphate Kinase (ATP:IDP) (EC 2.7.4.6), encoded by OGY_RS06630.
- ATP + GMP <-> ADP + GDP in the cytosol. Guanylate Kinase (GMP:ATP) (EC 2.7.4.8), encoded by OGY_RS10000 or OGY_RS16775.
- GMP + 2 H+ + NADPH -> IMP + NADP+ + Ammonium in the cytosol. GMP Reductase (EC 1.7.1.7), encoded by 1138893.3.1563.peg.
- H2O + IMP + NAD+ -> H+ + NADH + Xanthosine 5-phosphate in the cytosol. IMP Dehydrogenase (EC 1.1.1.205), encoded by 1138893.3.77_19.peg.
- ATP + L-glutamine + H2O + Xanthosine 5-phosphate -> AMP + L-glutamate + GMP + 2 H+ + Diphosphate in the cytosol. GMP Synthase (EC 6.3.5.2), encoded by 1138893.3.4_17.peg.